One subsystem of 978_or_mb1_mdr_rdr_dp_mb2_lib_bz_fix (JorgeAEP/JorgeEspejel_MasterThesis), a genome-scale metabolic model of an organism or community that the file does not name: 5 reactions and 11 genes.
The model file names no subsystems; reactions are grouped by the subsystem or pathway that their identifiers have in BiGG, VMH, KEGG or MetaCyc, so a group may be only a fragment of its pathway.

- Butanoyl-CoA ⇌ Isobutyryl-CoA in the cytosol. Isobutyryl-CoA mutase (EC 5.4.99.13), encoded by JMOCGI_00968 and JMOCGI_01543.
- Myo-Inositol + NAD+ → 2-Inosose + H+ + NADH in the cytosol. Inositol 2-dehydrogenase (EC 1.1.1.18), encoded by JMOCGI_00783 or JMOCGI_00784 or JMOCGI_01984.
- Acetoacetate + Succinyl-CoA ⇌ Acetoacetyl-CoA + Succinate in the cytosol. 3-oxoacid CoA-transferase (Succinyl-CoA: acetoacetate) (EC 2.8.3.5), encoded by JMOCGI_03016 or (JMOCGI_03015 and JMOCGI_03016).
- 2 H+ [periplasm] + Menaquinone 8 [cytosol] + Succinate [cytosol] → Fumarate [cytosol] + 2 H+ [cytosol] + Menaquinol 8 [cytosol]. Fumarate reductase / succinate dehydrogenase (irreversible) (periplasmic, membrane potential dissipating), encoded by JMOCGI_01511 and JMOCGI_01512 and JMOCGI_01513.
- Vinylacetyl-CoA ⇌ Crotonoyl-CoA in the cytosol. Vinylacetyl-CoA Delta-isomerase (EC 5.3.3.3), encoded by JMOCGI_01937.

Subsystem: Central Metabolism